reductive acetyl coenzyme A pathway I (homoacetogenic bacteria) in an organism or community that the file does not name
Subsystem of MGYG000313469.gff (ParkinsonLab/ChickenGIT_modeling), a genome-scale metabolic model of an organism or community that the file does not name. It holds 4 reactions and 2 genes.

1. Formate:NADP+ oxidoreductase, EC 1.17.1.10
   NADP + Formate → NADPH + CO2  (cytosol)

2. Formate:tetrahydrofolate ligase (ADP-forming), EC 6.3.4.3
   ATP + Formate + Tetrahydrofolate → ADP + Phosphate + 10-Formyltetrahydrofolate  (cytosol)
   Genes: MGYG000313469_13_21391_23034

3. 5,10-Methenyltetrahydrofolate 5-hydrolase(decyclizing), EC 3.5.4.9
   H2O + 5-10-Methenyltetrahydrofolate ⇌ H+ + 10-Formyltetrahydrofolate  (cytosol)
   Genes: MGYG000313469_22_12635_13456

4. 5,10-methylenetetrahydrofolate:NADP+ oxidoreductase, EC 1.5.1.5
   NADP + 5-10-Methylenetetrahydrofolate ⇌ NADPH + 5-10-Methenyltetrahydrofolate  (cytosol)
   Genes: MGYG000313469_22_12635_13456